Pterin biosynthesis in Francisella tularensis subsp. novicida U112
Subsystem of Francisella tularensis subsp. novicida U112 SEED model (ModelSEED/ProjectNotebooks), a genome-scale metabolic model of Francisella tularensis subsp. novicida U112. It holds 6 reactions and 2 genes.

1. NADPH:6,7-dihydropteridine oxidoreductase (rxn01314), EC 1.5.1.34
   NADPH + H+ + Dihydrobiopterin ⇌ NADP + Tetrahydrobiopterin  (cytosol)
   Genes: peg.220

2. NADH:6,7-dihydropteridine oxidoreductase (rxn01313), EC 1.5.1.34
   NADH + H+ + Dihydrobiopterin ⇌ NAD + Tetrahydrobiopterin  (cytosol)
   Genes: peg.220

3. GTP 7,8-8,9-dihydrolase (rxn00302), EC 3.5.4.16
   H2O + GTP → Formamidopyrimidine nucleoside triphosphate  (cytosol)
   Genes: peg.822

4. Formamidopyrimidine nucleoside triphosphate 7,8-8,9-dihydrolase (rxn03419), EC 3.5.4.16
   H2O + Formamidopyrimidine nucleoside triphosphate ⇌ Formate + H+ + 2,5-Diaminopyrimidine nucleoside triphosphate  (cytosol)
   Genes: peg.822

5. GTP 7,8-8,9-dihydrolase (rxn03421), EC 3.5.4.16
   2,5-Diaminopyrimidine nucleoside triphosphate ⇌ 2,5-Diamino-6-(5'-triphosphoryl-3',4'-trihydroxy-2'-oxopentyl)- amino-4-oxopyrimidine  (cytosol)
   Genes: peg.822

6. 2-Amino-4-hydroxy-6-(erythro-1,2,3-trihydroxypropyl) (rxn03174), EC 3.5.4.16
   2,5-Diamino-6-(5'-triphosphoryl-3',4'-trihydroxy-2'-oxopentyl)- amino-4-oxopyrimidine → H2O + 7,8-Dihydroneopterin 3'-triphosphate  (cytosol)
   Genes: peg.822